Citrate cycle (TCA cycle) in Hungatella hathewayi
Subsystem of 154046.226 (emmamglass/ProbioticsAndWomensHealth), a genome-scale metabolic model of Hungatella hathewayi. It holds 7 reactions and 17 genes.
The model file names no subsystems; reactions are grouped by the subsystem or pathway that their identifiers have in BiGG, VMH, KEGG or MetaCyc, so a group may be only a fragment of its pathway.
Identifiers like cpor:BED41_14060 are KEGG genes, often of other species, which seem to stand in for this genome's matching genes.

- L-Malate ⇌ Fumarate + H2O in the cytosol. Fumarate Hydratase (EC 4.2.1.2), encoded by cpor:BED41_14060 or csh:Closa_0015 or bprs:CK3_06440 or fsu:Fisuc_2664.
- Q + Succinate ⇌ QH2 + Fumarate in the cytosol. Complex_II (EC 1.3.5.1), encoded by cdy:F3K33_19290 or clj:CLJU_c30250 or mgy:MGMSRv2__2397 or ccu:Ccur_01750 or ssm:Spirs_0850 or clj:CLJU_c08670 or cls:CXIVA_14170 or caba:SBC2_75270.
- H2O + Acetyl-CoA + Oxaloacetate → CoA + H+ + Citrate in the cytosol. Citrate Synthase (EC 2.3.3.1, 2.3.3.16, 2.3.3.3), encoded by csh:Closa_2133 or csh:Closa_4225.
- Citrate ⇌ H2O + cis-Aconitate in the cytosol. Aconitate Hydratase (EC 4.2.1.3, 4.2.1.4), encoded by hyf:DTO96_101282 or csh:Closa_2134.
- cis-Aconitate + H2O ⇌ Isocitrate in the cytosol. Aconitate Hydratase, Cytoplasmic, Putative / Citrate Hydro-Lyase/Aconitase, Putative (EC 4.2.1.3), encoded by hyf:DTO96_101282 or csh:Closa_2134.
- NADP + Isocitrate ⇌ NADPH + H+ + Oxalosuccinate in the cytosol. Isocitrate:Nadp+ Oxidoreductase (EC 1.1.1.42), encoded by cbol:CGC65_30340.
- Oxalosuccinate + H+ → CO2 + 2-Oxoglutarate in the cytosol. IDH (ambiguous) (EC 1.1.1.42, 4.1.1.-), encoded by cbol:CGC65_30340.

Genes: cpor:BED41_14060, csh:Closa_0015, bprs:CK3_06440, fsu:Fisuc_2664, hyf:DTO96_101282, csh:Closa_2134, csh:Closa_2133, csh:Closa_4225, cdy:F3K33_19290, clj:CLJU_c30250, mgy:MGMSRv2__2397, ccu:Ccur_01750, ssm:Spirs_0850, clj:CLJU_c08670, cls:CXIVA_14170, caba:SBC2_75270, cbol:CGC65_30340